One subsystem of EMBL GEMs Mycobacterium komanii GPK 1020, a genome-scale metabolic model of Mycobacterium komanii GPK 1020: 3 reactions and 2 genes.
The model file names no subsystems; reactions are grouped by the subsystem or pathway that their identifiers have in BiGG, VMH, KEGG or MetaCyc, so a group may be only a fragment of its pathway.

reaction | equation | compartment | EC | gene rule | PMID
Dehydrogluconokinase | ATP + 2 H+ + 2-Dehydro-D-gluconate => ADP + 6-Phospho-2-dehydro-D-gluconate | cytosol | 2.7.1.13 | WP_090275628.1 | -
Phosphogluconate 2 dehydrogenase | NADPH + 6-Phospho-2-dehydro-D-gluconate <=> 6-Phospho-D-gluconate + 2 H+ + NADP+ | cytosol | 1.1.1.43 | WP_090276699.1 | -
GADktpp | FAD [cytosol] + D-Gluconate [periplasm] <=> FADH2 [cytosol] + 2-Dehydro-D-gluconate [periplasm] | several | 1.1.99.3 | - | -

Subsystem: Glycolysis